A KEGG organism pathway
Organism: Klebsiella pneumoniae subsp. pneumoniae NTUH-K2044 (serotype K1) (Prokaryotes > Bacteria > Enterobacteria > Klebsiella)
Projected from a reference pathway through KEGG orthologs, so not all of it need apply to this organism.

Reaction sequence 1 (genes listed for only part of it)
1) Sulfur-carrier protein => Adenylyl-[sulfur-carrier protein]. Sulfur-carrier protein + ATP <=> Adenylyl-[sulfur-carrier protein] + Diphosphate (R07459, EC 2.7.7.73). Catalysed by sulfur carrier protein ThiS adenylyltransferase: thiF (KP1_0232).
2) Adenylyl-[sulfur-carrier protein] => Thiocarboxy-[sulfur-carrier protein]. [Enzyme]-S-sulfanylcysteine + Adenylyl-[sulfur-carrier protein] + Reduced acceptor <=> AMP + Thiocarboxy-[sulfur-carrier protein] + [Enzyme]-cysteine + Acceptor (R07461, EC 2.8.1.4). Catalysed by tRNA uracil 4-sulfurtransferase: thiI (KP1_1241).
3) New starting compound: L-Tyrosine => Iminoglycine. L-Tyrosine + S-Adenosyl-L-methionine + Reduced acceptor <=> Iminoglycine + 4-Cresol + 5'-Deoxyadenosine + L-Methionine + Acceptor (R10246, EC 4.1.99.19). Catalysed by 2-iminoacetate synthase: thiH (KP1_0229).
4) 1-Deoxy-D-xylulose 5-phosphate + Iminoglycine + Thiocarboxy-[sulfur-carrier protein] => 2-[(2R,5Z)-2-Carboxy-4-methylthiazol-5(2H)-ylidene]ethyl phosphate. 1-Deoxy-D-xylulose 5-phosphate + Iminoglycine + Thiocarboxy-[sulfur-carrier protein] <=> 2-[(2R,5Z)-2-Carboxy-4-methylthiazol-5(2H)-ylidene]ethyl phosphate + Sulfur-carrier protein + 2 H2O (R10247, EC 2.8.1.10). Catalysed by thiazole synthase: thiG (KP1_0230).
5) 2-[(2R,5Z)-2-Carboxy-4-methylthiazol-5(2H)-ylidene]ethyl phosphate => 2-(2-Carboxy-4-methylthiazol-5-yl)ethyl phosphate. Reaction R09977. No gene is listed for this step.
6) New starting compound: Aminoimidazole ribotide => 4-Amino-2-methyl-5-(phosphooxymethyl)pyrimidine. Aminoimidazole ribotide + S-Adenosyl-L-methionine <=> 4-Amino-2-methyl-5-(phosphooxymethyl)pyrimidine + 5'-Deoxyadenosine + L-Methionine + Formate + CO (R03472, EC 4.1.99.17). Catalysed by phosphomethylpyrimidine synthase: thiC (KP1_0234).
7) 4-Amino-2-methyl-5-(phosphooxymethyl)pyrimidine => 4-Amino-5-hydroxymethyl-2-methylpyrimidine diphosphate. ATP + 4-Amino-2-methyl-5-(phosphooxymethyl)pyrimidine <=> ADP + 4-Amino-5-hydroxymethyl-2-methylpyrimidine diphosphate (R04509, EC 2.7.4.7). Catalysed by hydroxymethylpyrimidine/phosphomethylpyrimidine kinase: thiD (KP1_3768).
8) 4-Amino-5-hydroxymethyl-2-methylpyrimidine diphosphate + 2-(2-Carboxy-4-methylthiazol-5-yl)ethyl phosphate => Thiamin monophosphate. 4-Amino-5-hydroxymethyl-2-methylpyrimidine diphosphate + 2-(2-Carboxy-4-methylthiazol-5-yl)ethyl phosphate <=> Thiamin monophosphate + Diphosphate + CO2 (R10712, EC 2.5.1.3). Catalysed by thiamine-phosphate pyrophosphorylase: thiE (KP1_0233).
9) Thiamin monophosphate => Thiamin diphosphate. ATP + Thiamin monophosphate <=> ADP + Thiamin diphosphate (R00617, EC 2.7.4.16). Catalysed by thiamine-monophosphate kinase: thiL (KP1_1235).

Reaction sequence 2
1) 5-(2-Hydroxyethyl)-4-methylthiazole => 4-Methyl-5-(2-phosphooxyethyl)thiazole. ATP + 5-(2-Hydroxyethyl)-4-methylthiazole <=> ADP + 4-Methyl-5-(2-phosphooxyethyl)thiazole (R04448, EC 2.7.1.50). Catalysed by hydroxyethylthiazole kinase: thiM (KP1_3769).
2) New starting compound: 4-Amino-5-hydroxymethyl-2-methylpyrimidine => 4-Amino-2-methyl-5-(phosphooxymethyl)pyrimidine. ATP + 4-Amino-5-hydroxymethyl-2-methylpyrimidine <=> ADP + 4-Amino-2-methyl-5-(phosphooxymethyl)pyrimidine (R03471, EC 2.7.1.49). Catalysed by hydroxymethylpyrimidine/phosphomethylpyrimidine kinase: thiD.
3) 4-Amino-2-methyl-5-(phosphooxymethyl)pyrimidine => 4-Amino-5-hydroxymethyl-2-methylpyrimidine diphosphate. Reaction R04509 (thiD), as in step 7 of reaction sequence 1.
4) 4-Amino-5-hydroxymethyl-2-methylpyrimidine diphosphate + 4-Methyl-5-(2-phosphooxyethyl)thiazole => Thiamin monophosphate. 4-Amino-5-hydroxymethyl-2-methylpyrimidine diphosphate + 4-Methyl-5-(2-phosphooxyethyl)thiazole <=> Diphosphate + Thiamin monophosphate (R03223, EC 2.5.1.3). Catalysed by thiamine-phosphate pyrophosphorylase: thiE.

Further reactions
* Thiamin monophosphate => Thiamine. Thiamin monophosphate + H2O <=> Thiamine + Orthophosphate (R02135, EC 3.1.3.1, 3.1.3.100). Catalysed by alkaline phosphatase: phoA (KP1_1186); ribosome biogenesis GTPase / thiamine phosphate phosphatase: yjeQ (KP1_0430).
* Thiamin diphosphate => Thiamin monophosphate. Thiamin diphosphate + H2O <=> Thiamin monophosphate + Orthophosphate (R00615, EC 3.6.1.-). Catalysed by ribosome biogenesis GTPase / thiamine phosphate phosphatase: yjeQ.
* Thiamin diphosphate => Thiamin triphosphate. Thiamin diphosphate + ADP <=> Thiamin triphosphate + AMP (R11319, EC 2.7.4.3). Catalysed by adenylate kinase: adk (KP1_1334).
* Thiamine => 4-Amino-5-hydroxymethyl-2-methylpyrimidine + 5-(2-Hydroxyethyl)-4-methylthiazole. Thiamine + H2O <=> 4-Amino-5-hydroxymethyl-2-methylpyrimidine + 5-(2-Hydroxyethyl)-4-methylthiazole + H+ (R02133, EC 3.5.99.2). Catalysed by thiaminase (transcriptional activator TenA): KP1_2770, KP1_2847.
* Thiamine => Thiamin monophosphate. ATP + Thiamine <=> ADP + Thiamin monophosphate (R02134, EC 2.7.1.89). Catalysed by thiamine kinase: ycfN (KP1_2095).
* 4-Amino-5-aminomethyl-2-methylpyrimidine => 4-Amino-5-hydroxymethyl-2-methylpyrimidine. 4-Amino-5-aminomethyl-2-methylpyrimidine + H2O <=> 4-Amino-5-hydroxymethyl-2-methylpyrimidine + Ammonia (R09993, EC 3.5.99.2). Catalysed by thiaminase (transcriptional activator TenA): KP1_2770, KP1_2847.
* D-Glyceraldehyde 3-phosphate + Pyruvate => 1-Deoxy-D-xylulose 5-phosphate. Pyruvate + D-Glyceraldehyde 3-phosphate <=> 1-Deoxy-D-xylulose 5-phosphate + CO2 (R05636, EC 2.2.1.7). Catalysed by 1-deoxy-D-xylulose-5-phosphate synthase: dxs (KP1_1238).
* [Enzyme]-cysteine + L-Cysteine => [Enzyme]-S-sulfanylcysteine. [Enzyme]-cysteine + L-Cysteine <=> [Enzyme]-S-sulfanylcysteine + L-Alanine (R07460, EC 2.8.1.7). Catalysed by cysteine desulfurase: iscS (KP1_4114).

Name of this pathway: Thiamine metabolism - Klebsiella pneumoniae subsp. pneumoniae NTUH-K2044 (serotype K1)
KEGG pathway kpu00730
Class: Metabolism > Metabolism of cofactors and vitamins

Modules complete in this genome
* Thiamine biosynthesis, prokaryotes, AIR (+ DXP/tyrosine) => TMP/TPP (M00127)
* Thiamine salvage pathway, HMP/HET => TMP (M00899)
